# Carbapenem biosynthesis - Alteromonas sp. OM2203
KEGG pathway altz00332
Organism: Alteromonas sp. OM2203 (Prokaryotes > Bacteria > other Gammaproteobacteria > Alteromonas)
Projected from a reference pathway through KEGG orthologs, so not all of it need apply to this organism.
Only part of this genome's gene assignments is listed here.
Class: Metabolism > Biosynthesis of other secondary metabolites

[Reactions]
L-Glutamate => L-Glutamyl 5-phosphate. ATP + L-Glutamate <=> ADP + L-Glutamyl 5-phosphate (R00239, EC 2.7.2.11). Catalysed by glutamate 5-kinase: proB (ACM0P2_09475), proB (ACM0P2_19650).
